Glyoxylate and dicarboxylate metabolism in Salinispora tropica (strain ATCC BAA-916 / DSM 44818 / CNB-440)
Subsystem of Path2Models BMID000000141604, a genome-scale metabolic model of Salinispora tropica (strain ATCC BAA-916 / DSM 44818 / CNB-440). It holds 27 reactions and 45 genes.
The model assigns no subsystems; reactions are grouped by the KEGG pathway of their KEGG reaction, so a group may be only a fragment of its pathway. Arrows are two-way because the pipeline did not curate directions.

1. isocitrate hydro-lyase (cis-aconitate-forming), EC 4.2.1.3
   H2O + cis-aconitate(3-) ⇌ isocitrate(3-)  (intracellular)
   Genes: STROP_RS15330 [Strop_3062]

2. citrate hydro-lyase (cis-aconitate-forming), EC 4.2.1.3, 4.2.1.4
   H2O + cis-aconitate(3-) ⇌ citrate  (intracellular)
   Genes: STROP_RS15330 [Strop_3062] or MetaCyc_GI49_3097_MONOMER

3. acetyl-CoA:oxaloacetate C-acetyltransferase (thioester-hydrolysing), EC 2.3.3.1, 2.3.3.3, 4.1.3.7
   H2O + acetyl-CoA(4-) + oxaloacetate ⇌ H(+) + CoA + citrate  (intracellular)
   Genes: STROP_RS02140 [Strop_0423] or STROP_RS10750 [Strop_2136] or STROP_RS02320 [Strop_0459] or STROP_RS03650 [Strop_0723] or STROP_RS08665 [Strop_1719] or MetaCyc_GI49_433_MONOMER or MetaCyc_GI49_2170_MONOMER

4. Acetyl-CoA:acetyl-CoA C-acetyltransferase, EC 2.3.1.16, 2.3.1.9
   CoA + acetoacetyl-CoA(4-) ⇌ 2 acetyl-CoA(4-)  (intracellular)
   Genes: STROP_RS00710 [Strop_0142] or STROP_RS04605 [Strop_0908] or STROP_RS13125 [Strop_2608] or STROP_RS13150 [Strop_2613] or STROP_RS13300 [Strop_2644] or STROP_RS14060 [Strop_2801] or STROP_RS18150 [Strop_3610]

5. acetyl-CoA:glyoxylate C-acetyltransferase (thioester-hydrolysing, carboxymethyl-forming), EC 2.3.3.9, 4.1.3.2
   H2O + acetyl-CoA(4-) + glyoxylate ⇌ H(+) + CoA + (S)-malate  (intracellular)

6. (S)-malate:NAD+ oxidoreductase, EC 1.1.1.299, 1.1.1.37, 1.1.1.38
   H(+) + NADH(2-) + oxaloacetate ⇌ NAD(+) + (S)-malate  (intracellular)
   Genes: STROP_RS19080 [Strop_3794] or MetaCyc_GI49_3886_MONOMER

7. glycine synthase, EC 1.4.4.2, 1.8.1.4, 2.1.2.10
   glycine + (6S)-5,6,7,8-tetrahydrofolate + NAD(+) ⇌ NADH(2-) + CO(2) + NH4(+) + (6R)-5,10-methylenetetrahydrofolate  (intracellular)
   Genes: gcvH [Strop_2383] or gcvT [Strop_3316] or MetaCyc_GI49_3352_MONOMER

8. ethylmalonyl-CoA:NADP+ oxidoreductase (decarboxylating), EC 1.3.1.85
   CO(2) + crotonoyl-CoA(4-) + NADPH ⇌ (2S)-ethylmalonyl-CoA + NADP(+)  (intracellular)
   Genes: ccrA [Strop_3612]

9. (2S)-ethylmalonyl-CoA epimerase, EC 5.1.99.1
   (2S)-ethylmalonyl-CoA ⇌ (S)-ethylmalonyl-CoA  (intracellular)
   Genes: mce [Strop_3611]

10. (2R)-ethylmalonyl-CoA CoA-carbonylmutase
   (S)-ethylmalonyl-CoA ⇌ methylsuccinyl-CoA  (intracellular)
   Genes: STROP_RS18205 [Strop_3621]

11. glycolate:NADP+ oxidoreductase, EC 1.1.1.26, 1.1.1.79
   H(+) + NADPH + glyoxylate ⇌ glycolate + NADP(+)  (intracellular)
   Genes: STROP_RS01395 [Strop_0273]

12. Glycolate:oxygen 2-oxidoreductase, EC 1.1.3.-, 1.1.3.15
   hydrogen peroxide + glyoxylate ⇌ glycolate + dioxygen  (intracellular)
   Genes: STROP_RS01395 [Strop_0273]

13. Glycolate:NAD+ oxidoreductase, EC 1.1.1.26, 1.1.1.29, 1.1.1.79
   H(+) + NADH(2-) + glyoxylate ⇌ glycolate + NAD(+)  (intracellular)
   Genes: STROP_RS01395 [Strop_0273]

14. glycolate:acceptor 2-oxidoreductase, EC 1.1.99.14
   AH2 + glyoxylate ⇌ glycolate + an oxidized electron acceptor  (intracellular)
   Genes: STROP_RS01395 [Strop_0273]

15. D-Ribulose 1,5-bisphosphate oxygenase, EC 4.1.1.-, 4.1.1.39
   2 H(+) + 3-phospho-D-glycerate + 2-phosphonatoglycolate(3-) ⇌ D-ribulose 1,5-bisphosphate(4-) + dioxygen  (intracellular)
   Genes: STROP_RS04550 [Strop_0898]

16. hydrogen-peroxide:hydrogen-peroxide oxidoreductase, EC 1.11.1.21, 1.11.1.6
   2 H2O + dioxygen ⇌ 2 hydrogen peroxide  (intracellular)
   Genes: MetaCyc_GI49_2088_MONOMER

17. 5,10-Methylenetetrahydrofolate:glycine hydroxymethyltransferase, EC 2.1.2.1
   (6R)-5,10-methylenetetrahydrofolate + H2O + glycine ⇌ L-serine + (6S)-5,6,7,8-tetrahydrofolate  (intracellular)
   Genes: STROP_RS10535 [Strop_2093] or gcvT [Strop_3316] or MetaCyc_GI49_2127_MONOMER

18. L-Serine:glyoxylate aminotransferase, EC 2.6.1.45
   L-serine + glyoxylate ⇌ glycine + 3-hydroxypyruvate  (intracellular)
   Genes: STROP_RS10535 [Strop_2093]

19. 10-Formyltetrahydrofolate amidohydrolase, EC 3.5.1.10
   H2O + 10-formyltetrahydrofolate(2-) ⇌ H(+) + formate + (6S)-5,6,7,8-tetrahydrofolate  (intracellular)

20. N-Formyl-L-methionine amidohydrolase, EC 3.5.1.31
   H2O + N-formyl-L-methioninate ⇌ formate + L-methionine zwitterion  (intracellular)
   Genes: MetaCyc_GI49_4171_MONOMER or MetaCyc_GI49_4328_MONOMER

21. L-Glutamate:ammonia ligase (ADP-forming), EC 6.3.1.2
   H(+) + L-glutamine zwitterion + ADP + phosphate ⇌ NH4(+) + ATP + L-glutamate  (intracellular)
   Genes: STROP_RS11085 [Strop_2204] or glnA [Strop_3332] or glnA [Strop_3339] or MetaCyc_GI49_2238_MONOMER or MetaCyc_GI49_3368_MONOMER or MetaCyc_GI49_3375_MONOMER

22. L-glutamate:ferredoxin oxidoreductase (transaminating), EC 1.4.7.1
   2 H(+) + 2 reduced ferredoxin + 2-oxoglutarate + L-glutamine zwitterion ⇌ 2 oxidized ferredoxin + 2 L-glutamate  (intracellular)
   Genes: MetaCyc_GI49_3202_MONOMER or MetaCyc_GI49_3203_MONOMER

23. ATP:(R)-glycerate 3-phosphotransferase, EC 2.7.1.31
   H(+) + 3-phospho-D-glycerate + ADP ⇌ D-glycerate + ATP  (intracellular)
   Genes: STROP_RS16555 [Strop_3305] or MetaCyc_GI49_3341_MONOMER

24. (R)-Methylmalonyl-CoA CoA-carbonylmutase, EC 5.4.99.2
   succinyl-CoA(5-) ⇌ (R)-methylmalonyl-CoA(5-)  (intracellular)
   Genes: STROP_RS04215 [Strop_0832] or STROP_RS18140 [Strop_3608] or STROP_RS19185 [Strop_3814]

25. Methylmalonyl-CoA epimerase, EC 5.1.99.1
   (R)-methylmalonyl-CoA(5-) ⇌ (S)-methylmalonyl-CoA(5-)  (intracellular)
   Genes: mce [Strop_3611]

26. Propanoyl-CoA:carbon-dioxide ligase (ADP-forming), EC 6.4.1.3
   H(+) + (S)-methylmalonyl-CoA(5-) + ADP + phosphate ⇌ ATP + bicarbonate + propionyl-CoA(4-)  (intracellular)
   Genes: STROP_RS04340 [Strop_0856] or STROP_RS21830 [Strop_4328]

27. (3R)-3-Hydroxybutanoyl-CoA hydro-lyase, EC 1.1.1.36, 4.2.1.55
   H2O + crotonoyl-CoA(4-) ⇌ (R)-3-hydroxybutanoyl-CoA(4-)  (intracellular)

Genes: STROP_RS15330, MetaCyc_GI49_3097_MONOMER, STROP_RS02140, STROP_RS10750, STROP_RS02320, STROP_RS03650, STROP_RS08665, MetaCyc_GI49_433_MONOMER, MetaCyc_GI49_2170_MONOMER, STROP_RS19080, MetaCyc_GI49_3886_MONOMER, STROP_RS00710, STROP_RS04605, STROP_RS13125, STROP_RS13150, STROP_RS13300, STROP_RS14060, STROP_RS18150, STROP_RS11085, glnA, MetaCyc_GI49_2238_MONOMER, MetaCyc_GI49_3368_MONOMER, MetaCyc_GI49_3375_MONOMER, STROP_RS16555, MetaCyc_GI49_3341_MONOMER, STROP_RS10535, gcvT, MetaCyc_GI49_2127_MONOMER, STROP_RS04215, STROP_RS18140, STROP_RS19185, mce, STROP_RS04340, STROP_RS21830, STROP_RS01395, ccrA, STROP_RS18205, gcvH, MetaCyc_GI49_3352_MONOMER, STROP_RS04550, MetaCyc_GI49_3202_MONOMER, MetaCyc_GI49_3203_MONOMER, MetaCyc_GI49_4171_MONOMER, MetaCyc_GI49_4328_MONOMER, MetaCyc_GI49_2088_MONOMER